One subsystem of Shewanella_pealeana_ATCC_700345_SEED_model (yw595/SEED), a genome-scale metabolic model of Shewanella pealeana ATCC 700345: 3 reactions and 6 genes.

1. Glycerol:NAD+ oxidoreductase, EC 1.1.1.2
   NAD + Glycerol ⇌ NADH + H+ + D-Glyceraldehyde  (cytosol)
   Genes: (peg.1750) or (peg.3611)

2. D-Glyceraldehyde:NAD+ oxidoreductase, EC 1.2.1.3
   H2O + NAD + D-Glyceraldehyde ⇌ NADH + 2 H+ + Glycerate  (cytosol)
   Genes: (peg.1815) or (peg.2901) or (peg.3410)

3. ATP:(R)-glycerate 3-phosphotransferase, EC 2.7.1.31
   ATP + Glycerate ⇌ ADP + 3-Phosphoglycerate  (cytosol)
   Genes: peg.2346

Genes: peg.2346, peg.1815, peg.2901, peg.3410, peg.1750, peg.3611

Subsystem: Glycerolipid and Glycerophospholipid Metabolism in Bacteria